Organism: Mus musculus
Category: Metabolic
Propagated by homology from PW024234

## Description
A triglyceride (TG, triacylglycerol, TAG, or triacylglyceride) is an ester derived from glycerol and three fatty acids. Triglycerides are the main constituents of body fat in humans and other animals, as well as vegetable fat. They are also present in the blood to enable the bidirectional transference of adipose fat and blood glucose from the liver, and are a major component of human skin oils. (Wikipedia) De novo biosynthesis of triglycerides is also known as the phosphatidic acid pathway, and it is mainly associated with the liver and adipose tissue. All membrane-localized enzymes are coloured dark green in the image. First, dihydroxyacetone phosphate (or glycerone phosphate) from glycolysis is used by the cytosolic enzyme glycerol-3-phosphate dehydrogenase [NAD(+)] to synthesize sn-glycerol 3-phosphate. Second, the mitochondrial outer membrane enzyme glycerol-3-phosphate acyltransferase esterifies an acyl-group to the sn-1 position of sn-glycerol 3-phosphate to form 1-acyl-sn-glycerol 3-phosphate (lysophosphatidic acid or LPA). The next three steps are localized to the endoplasmic reticulum membrane. The enzyme 1-acyl-sn-glycerol-3-phosphate acyltransferase converts LPA into phosphatidic acid (1,2-diacyl-sn-glycerol 3-phosphate) by esterifying an acyl-group to the sn-2 position of the glycerol backbone. Next, magnesium-dependent phosphatidate phosphatase catalyzes the conversion of phosphatidic acid into diacylglycerol. Last, the enzyme diacylglycerol O-acyltransferase synthesizes triacylglycerol from diacylglycerol and a fatty acyl-CoA.

Pathway: De Novo Triacylglycerol Biosynthesis TG(20:3(5Z,8Z,11Z)/20:5(5Z,8Z,11Z,14Z,17Z)/20:4(5Z,8Z,11Z,14Z)) (PW138401)